A KEGG organism pathway
Organism: Massilia sp. H-1 (Prokaryotes > Bacteria > Pseudomonadati > Pseudomonadota)
Genes are placed on KEGG's reference pathway by orthology. The organism may not use every step.
Only part of this genome's gene assignments is listed here.

## Genes
* lepB (LP419_26325): signal peptidase I [K03100; EC 3.4.21.89]

Name of this pathway: Protein export - Massilia sp. H-1
KEGG pathway mash03060
Class: Genetic Information Processing > Folding, sorting and degradation
